# Butanoate metabolism - Microbacterium sp. XT11
KEGG pathway mix00650
Organism: Microbacterium sp. XT11 (Prokaryotes > Bacteria > Actinomycetota > Microbacterium)
Genes are placed on KEGG's reference pathway by orthology. The organism may not use every step.
Only part of this genome's gene assignments is listed here.
Class: Metabolism > Carbohydrate metabolism

GABA (gamma-Aminobutyrate) shunt (module M00027, partly present):
Step 1: L-Glutamate => 4-Aminobutanoate. Reaction R00261.
Step 2: 4-Aminobutanoate <=> Succinate semialdehyde. 4-Aminobutanoate + 2-Oxoglutarate <=> Succinate semialdehyde + L-Glutamate (R01648, EC 2.6.1.19). Catalysed by 4-aminobutyrate aminotransferase / (S)-3-amino-2-methylpropionate transaminase / 5-aminovalerate transaminase: AB663_000114.
Step 3: Succinate semialdehyde => Succinate. Succinate semialdehyde + NAD+ + H2O <=> Succinate + NADH + H+ (R00713, EC 1.2.1.16). Catalysed by succinate-semialdehyde dehydrogenase / glutarate-semialdehyde dehydrogenase: AB663_000109, AB663_000110, AB663_001786. Alternatively: Succinate semialdehyde + NADP+ + H2O <=> Succinate + NADPH + H+ (R00714, EC 1.2.1.16, 1.2.1.79). Catalysed by succinate-semialdehyde dehydrogenase / glutarate-semialdehyde dehydrogenase: AB663_000109, AB663_000110, AB663_001786.

Further reactions:
* Acetyl-CoA <=> Acetoacetyl-CoA. 2 Acetyl-CoA <=> CoA + Acetoacetyl-CoA (R00238, EC 2.3.1.9). Catalysed by acetyl-CoA C-acetyltransferase: AB663_002302.
* Succinate <=> Fumarate. Quinone + Succinate <=> Hydroquinone + Fumarate (R02164, EC 1.3.5.1). Catalysed by succinate dehydrogenase iron-sulfur subunit: AB663_003210; succinate dehydrogenase cytochrome b subunit: AB663_003207; succinate dehydrogenase membrane anchor subunit: AB663_003208.
* Pyruvate => (S)-2-Acetolactate. (S)-2-Acetolactate + CO2 <=> 2 Pyruvate (R00226, EC 2.2.1.6). Catalysed by acetolactate synthase I/II/III large subunit: AB663_002309; acetolactate synthase I/III small subunit: AB663_002310.
* Crotonoyl-CoA <=> (S)-3-Hydroxybutanoyl-CoA. (S)-3-Hydroxybutanoyl-CoA <=> Crotonoyl-CoA + H2O (R03026, EC 4.2.1.150, 4.2.1.17). Catalysed by enoyl-CoA hydratase: AB663_000399; short-chain-enoyl-CoA hydratase: AB663_001742.
* (S)-3-Hydroxybutanoyl-CoA <=> Acetoacetyl-CoA. (S)-3-Hydroxybutanoyl-CoA + NAD+ <=> Acetoacetyl-CoA + NADH + H+ (R01975, EC 1.1.1.35). Catalysed by 3-hydroxyacyl-CoA dehydrogenase: AB663_002337.
* (S)-3-Hydroxybutanoyl-CoA <=> Acetoacetyl-CoA. (S)-3-Hydroxybutanoyl-CoA + NADP+ <=> Acetoacetyl-CoA + NADPH + H+ (R01976, EC 1.1.1.157). Catalysed by 3-hydroxybutyryl-CoA dehydrogenase: AB663_001741.
